Lactobacillus acetotolerans strain UBA5511 (Tjmoutinho/Lactobacillus): Glycerophospholipid metabolism
Organism: Lactobacillus acetotolerans
12 reactions and 8 genes.
The model file names no subsystems; reactions are grouped by the subsystem or pathway that their identifiers have in BiGG, VMH, KEGG or MetaCyc, so a group may be only a fragment of its pathway.

reaction | equation | compartment | EC | gene rule | PMID
rxn00758_c: sn-Glycero-3-phosphocholine glycerophosphohydrolase | H2O + Glycerophosphocholine -> H+ + Glycerol-3-phosphate + Choline | cytosol | 3.1.4.2, 3.1.4.46 | 1600_._23_._peg_._1197 or 1600_._23_._peg_._658 or 1600_._23_._peg_._743 | -
rxn00612_c: sn-Glycerol-3-phosphate:NADP+ 2-oxidoreductase | NADP + Glycerol-3-phosphate <-> NADPH + H+ + Glycerone-phosphate | cytosol | 1.1.1.94 | 1600_._23_._peg_._620 or 1600_._23_._peg_._620 | -
rxn00611_c: sn-Glycerol-3-phosphate:NAD+ 2-oxidoreductase | NAD + Glycerol-3-phosphate <-> NADH + H+ + Glycerone-phosphate | cytosol | 1.1.1.8, 1.1.1.94 | 1600_._23_._peg_._620 or 1600_._23_._peg_._620 | -
rxn01073_c: sn-Glycero-3-phosphoethanolamine glycerophosphohydrolase | H2O + Glycerophosphoethanolamine <-> H+ + Glycerol-3-phosphate + Aminoethanol | cytosol | 3.1.4.2, 3.1.4.46 | 1600_._23_._peg_._1197 or 1600_._23_._peg_._658 or 1600_._23_._peg_._743 | -
rxn00621_c: CTP:sn-glycerol-3-phosphate cytidylyltransferase | CTP + Glycerol-3-phosphate <-> PPi + CDPglycerol | cytosol | 2.7.7.39 | 1600_._23_._peg_._1127 | -
rxn00539_c: ethanolamine ammonia-lyase (acetaldehyde-forming) | Aminoethanol -> NH3 + Acetaldehyde | cytosol | 4.3.1.7 | 1600_._23_._peg_._801 | -
rxn00751_c: ATP:choline phosphotransferase | ATP + Choline <-> ADP + H+ + Phosphocholine | cytosol | 2.7.1.32 | 1600_._23_._peg_._765 | -
rxn04682_c: S-Adenosyl-L-methionine:phosphodimethylethanolamine N-methyltransferase | S-Adenosyl-homocysteine + H+ + Phosphocholine -> S-Adenosyl-L-methionine + Phosphodimethylethanolamine | cytosol | 2.1.1.103 | - | -
rxn04681_c: S-Adenosyl-L-methionine:methylethanolamine phosphate N-methyltransferase | S-Adenosyl-homocysteine + H+ + Phosphodimethylethanolamine -> S-Adenosyl-L-methionine + N-Methylethanolamine phosphate | cytosol | 2.1.1.103 | - | -
rxn01478_c: S-Adenosyl-L-methionine:ethanolamine-phosphate N-methyltransferase | S-Adenosyl-homocysteine + H+ + N-Methylethanolamine phosphate -> S-Adenosyl-L-methionine + Phosphoethanolamine | cytosol | 2.1.1.103 | - | -
rxn01479_c: CTP:ethanolamine-phosphate cytidylyltransferase | CTP + Phosphoethanolamine <-> PPi + CDPethanolamine | cytosol | 2.7.7.14 | 1600_._23_._peg_._1177 | -
rxn04683_c: Phosphoethanolamine phosphohydrolase | H2O + Phosphoethanolamine -> Phosphate + Aminoethanol | cytosol | 3.1.3.75 | - | -